One subsystem of Automatically generated from KEGG database (eljungqvist/eciGEL), a genome-scale metabolic model of an organism or community that the file does not name: 12 reactions and 3 genes.

1. 1-hydroxymethylnaphthalene:NAD+ oxidoreductase, EC 1.1.1.1
   NAD+ + 1-Hydroxymethylnaphthalene → NADH + H+ + 1-Naphthaldehyde  (cytosol)
   Genes: IB49_13935
   Note: Included by getKEGGModelForOrganism (using HMMs)

2. 1-hydroxymethylnaphthalene:NAD+ oxidoreductase (reversible), EC 1.1.1.1
   NADH + H+ + 1-Naphthaldehyde → NAD+ + 1-Hydroxymethylnaphthalene  (cytosol)
   Genes: IB49_13935
   Note: Included by getKEGGModelForOrganism (using HMMs)

3. 1-hydroxymethylnaphthalene:NAD+ oxidoreductase, EC 1.1.1.1
   NAD+ + 1-Hydroxymethylnaphthalene → NADH + H+ + 1-Naphthaldehyde  (cytosol)
   Genes: IB49_13915
   Note: Included by getKEGGModelForOrganism (using HMMs)

4. 1-hydroxymethylnaphthalene:NAD+ oxidoreductase (reversible), EC 1.1.1.1
   NADH + H+ + 1-Naphthaldehyde → NAD+ + 1-Hydroxymethylnaphthalene  (cytosol)
   Genes: IB49_13915
   Note: Included by getKEGGModelForOrganism (using HMMs)

5. 1-hydroxymethylnaphthalene:NAD+ oxidoreductase, EC 1.1.1.1
   NAD+ + 1-Hydroxymethylnaphthalene → NADH + H+ + 1-Naphthaldehyde  (cytosol)
   Genes: IB49_02205
   Note: Included by getKEGGModelForOrganism (using HMMs)

6. 1-hydroxymethylnaphthalene:NAD+ oxidoreductase (reversible), EC 1.1.1.1
   NADH + H+ + 1-Naphthaldehyde → NAD+ + 1-Hydroxymethylnaphthalene  (cytosol)
   Genes: IB49_02205
   Note: Included by getKEGGModelForOrganism (using HMMs)

7. (2-naphthyl)methanol:NAD+ oxidoreductase, EC 1.1.1.1
   NAD+ + (2-Naphthyl)methanol → NADH + H+ + 2-Naphthaldehyde  (cytosol)
   Genes: IB49_13935
   Note: Included by getKEGGModelForOrganism (using HMMs)

8. (2-naphthyl)methanol:NAD+ oxidoreductase (reversible), EC 1.1.1.1
   NADH + H+ + 2-Naphthaldehyde → NAD+ + (2-Naphthyl)methanol  (cytosol)
   Genes: IB49_13935
   Note: Included by getKEGGModelForOrganism (using HMMs)

9. (2-naphthyl)methanol:NAD+ oxidoreductase, EC 1.1.1.1
   NAD+ + (2-Naphthyl)methanol → NADH + H+ + 2-Naphthaldehyde  (cytosol)
   Genes: IB49_13915
   Note: Included by getKEGGModelForOrganism (using HMMs)

10. (2-naphthyl)methanol:NAD+ oxidoreductase (reversible), EC 1.1.1.1
   NADH + H+ + 2-Naphthaldehyde → NAD+ + (2-Naphthyl)methanol  (cytosol)
   Genes: IB49_13915
   Note: Included by getKEGGModelForOrganism (using HMMs)

11. (2-naphthyl)methanol:NAD+ oxidoreductase, EC 1.1.1.1
   NAD+ + (2-Naphthyl)methanol → NADH + H+ + 2-Naphthaldehyde  (cytosol)
   Genes: IB49_02205
   Note: Included by getKEGGModelForOrganism (using HMMs)

12. (2-naphthyl)methanol:NAD+ oxidoreductase (reversible), EC 1.1.1.1
   NADH + H+ + 2-Naphthaldehyde → NAD+ + (2-Naphthyl)methanol  (cytosol)
   Genes: IB49_02205
   Note: Included by getKEGGModelForOrganism (using HMMs)

Genes: IB49_13935, IB49_13915, IB49_02205

Subsystem: Naphthalene degradation